One subsystem of AGORA2 Helicobacter pylori Cuz20, a genome-scale metabolic model of Helicobacter pylori Cuz20, version 2.01: 6 reactions and 10 genes.
Reactions are grouped by the subsystem they have in other AGORA2 strains.

reaction | equation | compartment | EC | gene rule | PMID
hydroxyethylthiazole kinase | 4-Methyl-5-(2-hydroxyethyl)-thiazole + ATP → 4-Methyl-5-(2-phosphoethyl)-thiazole + ADP + H+ | cytoplasm | 2.7.1.50 | WP_014534267.1 or HPCU_RS04355 | -
thiamine-phosphate diphosphorylase | 2-Methyl-4-amino-5-hydroxymethylpyrimidine diphosphate + 4-Methyl-5-(2-phosphoethyl)-thiazole + H+ → Diphosphate + Thiamin monophosphate | cytoplasm | 2.5.1.3 | HPCU_RS04345 | -
hydroxymethylpyrimidine kinase (ATP) | 4-Amino-5-hydroxymethyl-2-methylpyrimidine + ATP → 4-Amino-2-methyl-5-phosphomethylpyrimidine + ADP + H+ | cytoplasm | 2.7.1.49 | HPCU_RS04350 | -
phosphomethylpyrimidine kinase | 4-Amino-2-methyl-5-phosphomethylpyrimidine + ATP → 2-Methyl-4-amino-5-hydroxymethylpyrimidine diphosphate + ADP | cytoplasm | 2.7.4.7 | HPCU_RS04350 | -
thiazole phosphate synthesis | ATP + L-cysteine + 1-deoxy-D-xylulose 5-phosphate + L-tyrosine → 4-Hydroxy-benzyl alcohol + 4-Methyl-5-(2-phosphoethyl)-thiazole + L-alanine + AMP + CO2 + H2O + H+ + Diphosphate | cytoplasm | - | unknown genes and (HPCU_RS01365 or HPCU_RS05190 or WP_014534280.1) and unknown genes and HPCU_RS04155 | -
Thiamin Pyrophosphokinase (Ec 2.7.6.2) | ATP + Thiamin → AMP + H+ + Thiamine diphosphate | cytoplasm | 2.7.6.2 | HPCU_RS06450 or HPCU_RS06390 | -

Genes: WP_014534267.1, HPCU_RS04355, HPCU_RS04350, HPCU_RS01365, HPCU_RS05190, WP_014534280.1, HPCU_RS04155, HPCU_RS06450, HPCU_RS06390, HPCU_RS04345

Subsystem: Thiamine metabolism